Transport, extracellular in an organism or community that the file does not name
Subsystem of NT5068 (franciscozorrilla/melanie_screen_GEMs), a genome-scale metabolic model of an organism or community that the file does not name. It holds 45 reactions and 31 genes.
The model file names no subsystems; reactions are grouped by the subsystem or pathway that their identifiers have in BiGG, VMH, KEGG or MetaCyc, so a group may be only a fragment of its pathway.

reaction | equation | compartment | EC | gene rule | PMID
ACACt2: Acetoacetate transport via proton symport | Acetoacetate [extracellular space] + H+ [extracellular space] <=> Acetoacetate [cytosol] + H+ [cytosol] | several | - | - | -
ACALDt: Acetaldehyde reversible transport | Acetaldehyde [extracellular space] <=> Acetaldehyde [cytosol] | several | - | none (spontaneous) | -
ACMANApts: N-acetyl-D-mannosamine transport via PTS | Phosphoenolpyruvate [cytosol] + N-Acetyl-D-mannosamine [extracellular space] => N-Acetyl-D-mannosamine 6-phosphate [cytosol] + Pyruvate [cytosol] | several | - | NZ_CP019962_1_2335 and NZ_CP019962_1_2336 | -
AKGt2r: 2 oxoglutarate reversible transport via symport | 2-Oxoglutarate [extracellular space] + H+ [extracellular space] <=> 2-Oxoglutarate [cytosol] + H+ [cytosol] | several | - | NZ_CP019962_1_2749 | -
ALAt2r: L alanine reversible transport via proton symport | L-Alanine [extracellular space] + H+ [extracellular space] <=> L-Alanine [cytosol] + H+ [cytosol] | several | - | NZ_CP019962_1_2409 or NZ_CP019962_1_2661 or NZ_CP019962_1_3057 | -
ALAt4: Alanine-Sodium symporter | L-Alanine [extracellular space] + Sodium [extracellular space] => L-Alanine [cytosol] + Sodium [cytosol] | several | - | NZ_CP019962_1_2124 or NZ_CP019962_1_3057 | -
ARGt2r: L arganine reversible transport via proton symport | L-Arginine [extracellular space] + H+ [extracellular space] => L-Arginine [cytosol] + H+ [cytosol] | several | - | NZ_CP019962_1_1146 | -
BUTt2r: Butyrate transport via proton symport, reversible | Butyrate (n-C4:0) [extracellular space] + H+ [extracellular space] <=> Butyrate (n-C4:0) [cytosol] + H+ [cytosol] | several | - | - | -
BZt: Benzoate transport (diffusion) | Benzoate [extracellular space] <=> Benzoate [cytosol] | several | - | none (spontaneous) | -
CADVt: Lysine/Cadaverine antiporter | 1,5-Diaminopentane [cytosol] + H+ [extracellular space] + L-Lysine [extracellular space] => H+ [cytosol] + L-Lysine [cytosol] + 1,5-Diaminopentane [extracellular space] | several | - | - | -
CHLt2: Choline transport via proton symport | Choline [extracellular space] + H+ [extracellular space] <=> Choline [cytosol] + H+ [cytosol] | several | - | NZ_CP019962_1_592 or NZ_CP019962_1_593 or NZ_CP019962_1_594 | -
CO2t: CO2 transporter via diffusion | CO2 [extracellular space] <=> CO2 [cytosol] | several | - | none (spontaneous) | -
CRNt7: Carnitine/butyrobetaine antiporter | Gamma-butyrobetaine [cytosol] + L-Carnitine [extracellular space] => L-Carnitine [cytosol] + Gamma-butyrobetaine [extracellular space] | several | - | NZ_CP019962_1_1103 | -
D_LACt2: D lactate transport via proton symport | H+ [extracellular space] + D-Lactate [extracellular space] <=> H+ [cytosol] + D-Lactate [cytosol] | several | - | NZ_CP019962_1_3294 | -
DRIBabc: Deoxyribose transport via ABC system | ATP [cytosol] + H2O [cytosol] + Deoxyribose [extracellular space] => ADP [cytosol] + H+ [cytosol] + Phosphate [cytosol] + Deoxyribose [cytosol] | several | - | NZ_CP019962_1_554 | -
FRUpts2: Fructose transport via PEP:Pyr PTS (f6p generating) | Phosphoenolpyruvate [cytosol] + D-Fructose [extracellular space] => D-Fructose 6-phosphate [cytosol] + Pyruvate [cytosol] | several | - | NZ_CP019962_1_2335 and NZ_CP019962_1_2336 | -
GLCt2: D-glucose transport in via proton symport | D-Glucose [extracellular space] + H+ [extracellular space] => D-Glucose [cytosol] + H+ [cytosol] | several | - | NZ_CP019962_1_370 | -
GLYALDt: Glyceraldehyde facilitated diffusion | D-Glyceraldehyde [extracellular space] <=> D-Glyceraldehyde [cytosol] | several | - | NZ_CP019962_1_3391 | -
GLYCt: Glycerol transport via channel | Glycerol [cytosol] <=> Glycerol [extracellular space] | several | - | NZ_CP019962_1_3391 | -
GLYt2r: Glycine reversible transport via proton symport | Glycine [extracellular space] + H+ [extracellular space] <=> Glycine [cytosol] + H+ [cytosol] | several | - | NZ_CP019962_1_3057 or NZ_CP019962_1_592 | -
GTHRDt2: Glutathione transport | Reduced glutathione [extracellular space] => Reduced glutathione [cytosol] | several | - | - | -
H2Ot: H2O transport via diffusion | H2O [extracellular space] <=> H2O [cytosol] | several | - | none (spontaneous) | -
H2St | Hydrogen sulfide [extracellular space] <=> Hydrogen sulfide [cytosol] | several | - | none (spontaneous) | -
HXANt2r: Hypoxanthine reversible transport via proton symport | H+ [extracellular space] + Hypoxanthine [extracellular space] => H+ [cytosol] + Hypoxanthine [cytosol] | several | - | - | -
HYXNt: Hypoxanthine transport | Hypoxanthine [extracellular space] <=> Hypoxanthine [cytosol] | several | - | - | -
Kt2r: Potassium reversible transport  via proton symport | H+ [extracellular space] + Potassium [extracellular space] => H+ [cytosol] + Potassium [cytosol] | several | - | NZ_CP019962_1_1376 or NZ_CP019962_1_3519 or NZ_CP019962_1_3520 or NZ_CP019962_1_3927 | -
LCTSt: Lactose transport via proton symport | H+ [extracellular space] + Lactose [extracellular space] <=> H+ [cytosol] + Lactose [cytosol] | several | - | - | -
NACt: Nicotinic acid transport | Nicotinate [extracellular space] => Nicotinate [cytosol] | several | - | - | -
NAt3_1: Sodium proton antiporter  HNA is 11 | Sodium [cytosol] + H+ [extracellular space] => H+ [cytosol] + Sodium [extracellular space] | several | - | NZ_CP019962_1_3453 or NZ_CP019962_1_904 | -
NCAMUP: Nicotinamide acid uptake | Nicotinamide [extracellular space] => Nicotinamide [cytosol] | several | - | - | -
NH4t: Ammonia reversible transport | Ammonium [extracellular space] <=> Ammonium [cytosol] | several | - | NZ_CP019962_1_1046 or NZ_CP019962_1_1128 or NZ_CP019962_1_920 (can also be spontaneous) | -
NMNt7: NMN transport via NMN glycohydrolase | H2O [cytosol] + NMN [extracellular space] => H+ [cytosol] + Nicotinamide [cytosol] + Alpha-D-Ribose 5-phosphate [cytosol] | several | 3.2.2.14 | - | -
NOt: NO transport (diffusion) | Nitric oxide [extracellular space] <=> Nitric oxide [cytosol] | several | - | - | -
O2t: O2 transport  diffusion | O2 [extracellular space] <=> O2 [cytosol] | several | - | none (spontaneous) | -
PIt2r: Phosphate reversible transport via symport | H+ [extracellular space] + Phosphate [extracellular space] <=> H+ [cytosol] + Phosphate [cytosol] | several | - | NZ_CP019962_1_1865 | -
PNTOt2: Pantothenate reversible transport via proton symport | H+ [extracellular space] + (R)-Pantothenate [extracellular space] <=> H+ [cytosol] + (R)-Pantothenate [cytosol] | several | - | - | -
PNTOt4: Pantothenate sodium symporter | Sodium [extracellular space] + (R)-Pantothenate [extracellular space] <=> Sodium [cytosol] + (R)-Pantothenate [cytosol] | several | - | - | -
PROt2r: L proline reversible transport via proton symport | H+ [extracellular space] + L-Proline [extracellular space] <=> H+ [cytosol] + L-Proline [cytosol] | several | - | NZ_CP019962_1_2904 or NZ_CP019962_1_3942 | -
PROt4: Na+/Proline-L symporter | Sodium [extracellular space] + L-Proline [extracellular space] => Sodium [cytosol] + L-Proline [cytosol] | several | - | NZ_CP019962_1_2904 | -
PTRCORNt7: Putrescine/ornithine antiporter | Ornithine [cytosol] + Putrescine [extracellular space] <=> Putrescine [cytosol] + Ornithine [extracellular space] | several | - | NZ_CP019962_1_3972 | -
SPMDt3: Spermidine transport out via proton antiport | Spermidine [cytosol] + H+ [extracellular space] => H+ [cytosol] + Spermidine [extracellular space] | several | - | NZ_CP019962_1_2689 | -
UREAt: Urea transport via facilitate diffusion | Urea [extracellular space] <=> Urea [cytosol] | several | - | NZ_CP019962_1_3391 | -
XTSNt2: Xanthosine transport in via proton symport | H+ [extracellular space] + Xanthosine [extracellular space] <=> H+ [cytosol] + Xanthosine [cytosol] | several | - | - | -
CITt7: Citrate transport via succinate antiport | Succinate [cytosol] + Citrate [extracellular space] => Citrate [cytosol] + Succinate [extracellular space] | several | - | NZ_CP019962_1_384 | -
SUCCt2r: Succinate transport via proton symport | H+ [extracellular space] + Succinate [extracellular space] <=> H+ [cytosol] + Succinate [cytosol] | several | - | NZ_CP019962_1_2749 | -

Genes: NZ_CP019962_1_2335, NZ_CP019962_1_2336, NZ_CP019962_1_2749, NZ_CP019962_1_2409, NZ_CP019962_1_2661, NZ_CP019962_1_3057, NZ_CP019962_1_2124, NZ_CP019962_1_1146, NZ_CP019962_1_592, NZ_CP019962_1_593, NZ_CP019962_1_594, NZ_CP019962_1_384, NZ_CP019962_1_1103, NZ_CP019962_1_3294, NZ_CP019962_1_554, NZ_CP019962_1_370, NZ_CP019962_1_3391, NZ_CP019962_1_1376, NZ_CP019962_1_3519, NZ_CP019962_1_3520, NZ_CP019962_1_3927, NZ_CP019962_1_3453, NZ_CP019962_1_904, NZ_CP019962_1_1046, NZ_CP019962_1_1128, NZ_CP019962_1_920, NZ_CP019962_1_1865, NZ_CP019962_1_2904, NZ_CP019962_1_3942, NZ_CP019962_1_3972, NZ_CP019962_1_2689